Glutathione metabolism - Nocardiopsis sp. M1B1
KEGG pathway nocm00480
Organism: Nocardiopsis sp. M1B1
The steps and any description are KEGG's general ones. This genome's genes are matched to them by orthology.
Only part of this genome's gene assignments is listed here.
Class: Metabolism > Metabolism of other amino acids

Reactions:
- L-Glutamate => gamma-L-Glutamyl-L-cysteine. ATP + L-Glutamate + L-Cysteine <=> ADP + Orthophosphate + gamma-L-Glutamyl-L-cysteine (R00894, EC 6.3.2.2). Catalysed by glutamate---cysteine ligase: egtA (ACSTA4_07385).
- NADP+ => NADPH. 6-Phospho-D-gluconate + NADP+ <=> D-Ribulose 5-phosphate + CO2 + NADPH + H+ (R01528, EC 1.1.1.44). Catalysed by 6-phosphogluconate dehydrogenase: gnd (ACSTA4_00015).
